A KEGG organism pathway
Organism: Sphingomonas sp. gentR
Derived from the reference map by orthology, which does not show that the pathway is active here.
Only part of this genome's gene assignments is listed here.

Reaction sequence 1 (genes listed for only part of it)
1. D-Fructose 6-phosphate => D-Glucosamine 6-phosphate. L-Glutamine + D-Fructose 6-phosphate <=> L-Glutamate + D-Glucosamine 6-phosphate (R00768, EC 2.6.1.16). Catalysed by glutamine---fructose-6-phosphate transaminase (isomerizing): glmS (V3I01_07640).
2. D-Glucosamine 6-phosphate => alpha-D-Glucosamine 1-phosphate. Reaction R02060.
3. alpha-D-Glucosamine 1-phosphate => N-Acetyl-alpha-D-glucosamine 1-phosphate. Acetyl-CoA + alpha-D-Glucosamine 1-phosphate <=> CoA + N-Acetyl-alpha-D-glucosamine 1-phosphate (R05332, EC 2.3.1.157). Catalysed by bifunctional UDP-N-acetylglucosamine pyrophosphorylase / glucosamine-1-phosphate N-acetyltransferase: glmU (V3I01_07635).
4. N-Acetyl-alpha-D-glucosamine 1-phosphate => UDP-N-acetyl-alpha-D-glucosamine. UTP + N-Acetyl-alpha-D-glucosamine 1-phosphate <=> Diphosphate + UDP-N-acetyl-alpha-D-glucosamine (R00416, EC 2.7.7.23). Catalysed by bifunctional UDP-N-acetylglucosamine pyrophosphorylase / glucosamine-1-phosphate N-acetyltransferase: glmU.
5. UDP-N-acetyl-alpha-D-glucosamine => UDP-N-acetyl-3-(1-carboxyvinyl)-D-glucosamine. Phosphoenolpyruvate + UDP-N-acetyl-alpha-D-glucosamine <=> UDP-N-acetyl-3-(1-carboxyvinyl)-D-glucosamine + Orthophosphate (R00660, EC 2.5.1.7). Catalysed by UDP-N-acetylglucosamine 1-carboxyvinyltransferase: murA (V3I01_17345).
6. UDP-N-acetyl-3-(1-carboxyvinyl)-D-glucosamine => UDP-N-acetylmuramate. Reaction R03191 or R03192.

Further reactions
UDP-glucose <=> UDP-alpha-D-galactose (R00291, EC 5.1.3.2). Catalysed by UDP-glucose 4-epimerase: galE (V3I01_01145).

Name of this pathway: Biosynthesis of nucleotide sugars - Sphingomonas sp. gentR
KEGG pathway spge01250
Class: Pathway map

Modules complete in this genome
UDP-GlcNAc biosynthesis, prokaryotes, Fru-6P => UDP-GlcNAc (M00909)
UDP-MurNAc biosynthesis, Fru-6P => UDP-MurNAc (M00995)
